A KEGG organism pathway
Organism: Mesorhizobium erdmanii (Prokaryotes > Bacteria > Alphaproteobacteria > Mesorhizobium) (part 3 of 3)
Genes are placed on KEGG's reference pathway by orthology. The organism may not use every step.

Further reactions
D-Fructose 1-phosphate <=> Glycerone phosphate. D-Fructose 1-phosphate <=> Glycerone phosphate + D-Glyceraldehyde (R02568, EC 4.1.2.13). Catalysed by fructose-bisphosphate aldolase, class I: EB233_07110; fructose-bisphosphate aldolase, class II: EB233_25875; fructose-bisphosphate aldolase, class I: EB233_26095.
alpha-D-Glucose <=> beta-D-Glucose (R01602, EC 5.1.3.3). Catalysed by aldose 1-epimerase: EB233_17610, EB233_26260.
beta-D-Glucose <=> D-Glucono-1,5-lactone. beta-D-Glucose + NAD+ <=> D-Glucono-1,5-lactone + NADH + H+ (R01520, EC 1.1.1.47). Catalysed by glucose 1-dehydrogenase: EB233_27085.
D-Glucono-1,5-lactone <=> D-Gluconic acid. D-Glucono-1,5-lactone + H2O <=> D-Gluconic acid (R01519, EC 3.1.1.17). Catalysed by gluconolactonase: EB233_05030, EB233_26980.
beta-D-Glucose <=> D-Glucono-1,5-lactone. beta-D-Glucose + NADP+ <=> D-Glucono-1,5-lactone + NADPH + H+ (R01521, EC 1.1.1.47). Catalysed by glucose 1-dehydrogenase: EB233_27085.
beta-D-Glucose <=> beta-D-Glucose 6-phosphate. ATP + beta-D-Glucose <=> ADP + beta-D-Glucose 6-phosphate (R01600, EC 2.7.1.2). Catalysed by glucokinase: EB233_03850; glucokinase: EB233_26040.
beta-D-Glucose <=> beta-D-Glucose 6-phosphate. Polyphosphate + beta-D-Glucose <=> Polyphosphate + beta-D-Glucose 6-phosphate (R02187, EC 2.7.1.63). Catalysed by polyphosphate glucokinase: EB233_05510.
alpha-D-Glucose <=> alpha-D-Glucose 6-phosphate. ATP + alpha-D-Glucose <=> ADP + alpha-D-Glucose 6-phosphate (R01786, EC 2.7.1.2). Catalysed by glucokinase: EB233_03850; glucokinase: EB233_26040.
alpha-D-Glucose <=> alpha-D-Glucose 6-phosphate. Polyphosphate + alpha-D-Glucose <=> Polyphosphate + alpha-D-Glucose 6-phosphate (R02189, EC 2.7.1.63). Catalysed by polyphosphate glucokinase: EB233_05510.
D-Glucose 1-phosphate <=> alpha-D-Glucose 6-phosphate (R00959, EC 5.4.2.2). Catalysed by phosphoglucomutase: EB233_24675; phosphomannomutase / phosphoglucomutase: EB233_27620.
myo-Inositol <=> 2,4,6/3,5-Pentahydroxycyclohexanone. myo-Inositol + NAD+ <=> 2,4,6/3,5-Pentahydroxycyclohexanone + NADH + H+ (R01183, EC 1.1.1.18). Catalysed by myo-inositol 2-dehydrogenase / D-chiro-inositol 1-dehydrogenase: iolG (EB233_02465).
2,4,6/3,5-Pentahydroxycyclohexanone <=> 3D-3,5/4-Trihydroxycyclohexane-1,2-dione. 2,4,6/3,5-Pentahydroxycyclohexanone <=> 3D-3,5/4-Trihydroxycyclohexane-1,2-dione + H2O (R02782, EC 4.2.1.44). Catalysed by inosose dehydratase: iolE (EB233_02515), iolE (EB233_12545), EB233_26820.
3D-3,5/4-Trihydroxycyclohexane-1,2-dione <=> 5-Deoxy-D-glucuronate. 3D-3,5/4-Trihydroxycyclohexane-1,2-dione + H2O <=> 5-Deoxy-D-glucuronate (R08603, EC 3.7.1.22). Catalysed by 3D-(3,5/4)-trihydroxycyclohexane-1,2-dione acylhydrolase (decyclizing): iolD (EB233_02510).
5-Deoxy-D-glucuronate <=> 2-Deoxy-5-keto-D-gluconic acid (R08503, EC 5.3.1.30). Catalysed by 5-deoxy-glucuronate isomerase: iolB (EB233_02530).
2-Deoxy-5-keto-D-gluconic acid <=> 2-Deoxy-5-keto-D-gluconic acid 6-phosphate. 2-Deoxy-5-keto-D-gluconic acid + ATP <=> 2-Deoxy-5-keto-D-gluconic acid 6-phosphate + ADP (R05661, EC 2.7.1.92). Catalysed by 5-dehydro-2-deoxygluconokinase: iolC (EB233_02505).
Benzoyl phosphate <=> Benzoate. Benzoyl phosphate + H2O <=> Benzoate + Orthophosphate (R01421, EC 3.6.1.7). Catalysed by acylphosphatase: EB233_24165.
D-Glucuronate <=> D-Fructuronate (R01482, EC 5.3.1.12). Catalysed by glucuronate isomerase: EB233_06075.
Pyridoxine <=> Pyridoxal. Pyridoxine + NADP+ <=> Pyridoxal + NADPH + H+ (R01708, EC 1.1.1.65). Catalysed by pyridoxine 4-dehydrogenase: EB233_13550.
Pyridoxal <=> 4-Pyridoxolactone. Pyridoxal + NAD+ <=> 4-Pyridoxolactone + NADH + H+ (R01707, EC 1.1.1.107). Catalysed by pyridoxal 4-dehydrogenase: EB233_11065.
4-Pyridoxolactone <=> 4-Pyridoxate. 4-Pyridoxolactone + H2O <=> 4-Pyridoxate (R02992, EC 3.1.1.27). Catalysed by 4-pyridoxolactonase: EB233_11055.
4-Pyridoxate <=> 2-Methyl-3-hydroxy-5-formylpyridine-4-carboxylate. 4-Pyridoxate + Acceptor <=> 2-Methyl-3-hydroxy-5-formylpyridine-4-carboxylate + Reduced acceptor (R02993, EC 1.1.99.42). Catalysed by 4-pyridoxate dehydrogenase: EB233_11005.
Pyridoxamine <=> Pyridoxal. Pyridoxamine + H2O + Oxygen <=> Pyridoxal + Ammonia + Hydrogen peroxide (R01710, EC 1.4.3.5). Catalysed by pyridoxamine 5'-phosphate oxidase: pdxH (EB233_25215).
Pyridoxine <=> Pyridoxal. Pyridoxine + Oxygen <=> Pyridoxal + Hydrogen peroxide (R01711, EC 1.1.3.12, 1.4.3.5). Catalysed by pyridoxamine 5'-phosphate oxidase: pdxH; pyridoxine 4-oxidase: EB233_10970.
Pyridoxamine <=> Pyridoxal. Pyridoxamine + Pyruvate <=> Pyridoxal + L-Alanine (R01712, EC 2.6.1.30). Catalysed by pyridoxamine---pyruvate transaminase: EB233_11060.
L-Homoserine <=> O-Phospho-L-homoserine. ATP + L-Homoserine <=> ADP + O-Phospho-L-homoserine (R01771, EC 2.7.1.39). Catalysed by homoserine kinase type II: EB233_25025.
O-Phospho-L-homoserine <=> L-Threonine. O-Phospho-L-homoserine + H2O <=> L-Threonine + Orthophosphate (R01466, EC 4.2.3.1). Catalysed by threonine synthase: EB233_24975.
L-Threonine <=> Glycine. L-Threonine <=> Glycine + Acetaldehyde (R00751, EC 4.1.2.48). Catalysed by threonine aldolase: EB233_10155.
L-Homoserine <=> L-Aspartate 4-semialdehyde. L-Homoserine + NAD+ <=> L-Aspartate 4-semialdehyde + NADH + H+ (R01773, EC 1.1.1.3). Catalysed by homoserine dehydrogenase: EB233_18235.
L-Homoserine <=> L-Aspartate 4-semialdehyde. L-Homoserine + NADP+ <=> L-Aspartate 4-semialdehyde + NADPH + H+ (R01775, EC 1.1.1.3). Catalysed by homoserine dehydrogenase: EB233_18235.
L-Homoserine <=> O-Succinyl-L-homoserine. Succinyl-CoA + L-Homoserine <=> CoA + O-Succinyl-L-homoserine (R01777, EC 2.3.1.46). Catalysed by homoserine O-acetyltransferase/O-succinyltransferase: EB233_07900.
L-Rhamnose <=> L-Rhamnulose (R02437, EC 5.3.1.14). Catalysed by L-rhamnose isomerase / sugar isomerase: rhaI (EB233_31705).
2-Dehydro-3-deoxy-L-rhamnonate <=> 2,4-Diketo-3-deoxy-L-fuconate. 2-Dehydro-3-deoxy-L-rhamnonate + NAD+ <=> 2,4-Diketo-3-deoxy-L-fuconate + NADH + H+ (R11339, EC 1.1.1.401). Catalysed by 2-dehydro-3-deoxy-L-rhamnonate dehydrogenase (NAD+): EB233_01420.
D-Mannonate <=> D-Fructuronate. D-Mannonate + NAD+ <=> D-Fructuronate + NADH + H+ (R02454, EC 1.1.1.57). Catalysed by fructuronate reductase: EB233_06070, EB233_14695.
(4R,7R)-4-Isopropenyl-7-methyl-2-oxo-oxepanone <=> (3R)-6-Hydroxy-3-isopropenyl-heptanoate. (4R,7R)-4-Isopropenyl-7-methyl-2-oxo-oxepanone + H2O <=> (3R)-6-Hydroxy-3-isopropenyl-heptanoate (R06390, EC 3.1.1.83). Catalysed by epsilon-lactone hydrolase: EB233_13015, EB233_13815, EB233_14750.
epsilon-Caprolactone <=> 6-Hydroxyhexanoic acid. epsilon-Caprolactone + H2O <=> 6-Hydroxyhexanoic acid (R03751, EC 3.1.1.17, 3.1.1.83). Catalysed by gluconolactonase: EB233_05030, EB233_26980; epsilon-lactone hydrolase: EB233_13015, EB233_13815, EB233_14750.
N-Succinyl-LL-2,6-diaminoheptanedioate <=> LL-2,6-Diaminoheptanedioate. N-Succinyl-LL-2,6-diaminoheptanedioate + H2O <=> Succinate + LL-2,6-Diaminoheptanedioate (R02734, EC 3.5.1.18). Catalysed by succinyl-diaminopimelate desuccinylase: EB233_03200, EB233_17530.
LL-2,6-Diaminoheptanedioate <=> meso-2,6-Diaminoheptanedioate (R02735, EC 5.1.1.7). Catalysed by diaminopimelate epimerase: EB233_05065.
meso-2,6-Diaminoheptanedioate <=> L-Lysine. meso-2,6-Diaminoheptanedioate <=> L-Lysine + CO2 (R00451, EC 4.1.1.20). Catalysed by diaminopimelate decarboxylase: lysA (EB233_08015).
2-Carboxy-2,5-dihydro-5-oxofuran-2-acetate <=> 3-Carboxy-cis,cis-muconate (R03307, EC 5.5.1.2). Catalysed by 3-carboxy-cis,cis-muconate cycloisomerase: EB233_26195.
3-Hydroxy-2-methylpyridine-4,5-dicarboxylate <=> 3-Hydroxy-2-methylpyridine-5-carboxylate. 3-Hydroxy-2-methylpyridine-4,5-dicarboxylate <=> 3-Hydroxy-2-methylpyridine-5-carboxylate + CO2 (R03461, EC 4.1.1.51). Catalysed by 3-hydroxy-2-methylpyridine-4,5-dicarboxylate 4-decarboxylase: EB233_11000.
3-Hydroxy-2-methylpyridine-5-carboxylate <=> 2-(Acetamidomethylene)succinate. 3-Hydroxy-2-methylpyridine-5-carboxylate + Oxygen + NADH + H+ <=> 2-(Acetamidomethylene)succinate + NAD+ (R03385, EC 1.14.13.242). Catalysed by 2-methyl-3-hydroxypyridine 5-carboxylic acid dioxygenase: EB233_10985.
2-(Acetamidomethylene)succinate <=> Succinate semialdehyde. 2-(Acetamidomethylene)succinate + 2 H2O <=> Acetate + Succinate semialdehyde + Ammonia + CO2 (R01649, EC 3.5.1.29). Catalysed by 2-(acetamidomethylene)succinate hydrolase: EB233_10980.
3-Hydroxy-2-methylpyridine-5-carboxylate <=> 2-(Acetamidomethylene)succinate. 3-Hydroxy-2-methylpyridine-5-carboxylate + Oxygen + NADPH + H+ <=> 2-(Acetamidomethylene)succinate + NADP+ (R03386, EC 1.14.13.242). Catalysed by 2-methyl-3-hydroxypyridine 5-carboxylic acid dioxygenase: EB233_10985.
2-Carboxy-2,5-dihydro-5-oxofuran-2-acetate <=> 2-Oxo-2,3-dihydrofuran-5-acetate. 2-Carboxy-2,5-dihydro-5-oxofuran-2-acetate <=> 2-Oxo-2,3-dihydrofuran-5-acetate + CO2 (R03470, EC 4.1.1.44). Catalysed by 4-carboxymuconolactone decarboxylase: pcaC (EB233_26210).
(2E)-5-Methylhexa-2,4-dienoyl-CoA <=> 3-Hydroxy-5-methylhex-4-enoyl-CoA. (2E)-5-Methylhexa-2,4-dienoyl-CoA + H2O <=> 3-Hydroxy-5-methylhex-4-enoyl-CoA (R08093, EC 4.2.1.17). Catalysed by enoyl-CoA hydratase: EB233_32190; 3-hydroxyacyl-CoA dehydrogenase / enoyl-CoA hydratase / 3-hydroxybutyryl-CoA epimerase: EB233_32020.
3-Hydroxy-5-methylhex-4-enoyl-CoA <=> 5-Methyl-3-oxo-4-hexenoyl-CoA. 3-Hydroxy-5-methylhex-4-enoyl-CoA + NAD+ <=> 5-Methyl-3-oxo-4-hexenoyl-CoA + NADH + H+ (R08094, EC 1.1.1.35). Catalysed by 3-hydroxyacyl-CoA dehydrogenase / enoyl-CoA hydratase / 3-hydroxybutyryl-CoA epimerase: EB233_32020.
2-Aminoethylphosphonate <=> Phosphonoacetaldehyde. 2-Aminoethylphosphonate + Pyruvate <=> Phosphonoacetaldehyde + L-Alanine (R04152, EC 2.6.1.37). Catalysed by 2-aminoethylphosphonate-pyruvate transaminase: EB233_26585.
O-Phospho-L-serine <=> 3-Phosphonooxypyruvate. O-Phospho-L-serine + 2-Oxoglutarate <=> 3-Phosphonooxypyruvate + L-Glutamate (R04173, EC 2.6.1.52). Catalysed by phosphoserine aminotransferase: EB233_06620.
2,3,4,5-Tetrahydrodipicolinate <=> (2S,4S)-4-Hydroxy-2,3,4,5-tetrahydrodipicolinate. 2,3,4,5-Tetrahydrodipicolinate + NAD+ + H2O <=> (2S,4S)-4-Hydroxy-2,3,4,5-tetrahydrodipicolinate + NADH + H+ (R04198, EC 1.17.1.8). Catalysed by 4-hydroxy-tetrahydrodipicolinate reductase: EB233_03840, EB233_23415.
2,3,4,5-Tetrahydrodipicolinate <=> (2S,4S)-4-Hydroxy-2,3,4,5-tetrahydrodipicolinate. 2,3,4,5-Tetrahydrodipicolinate + NADP+ + H2O <=> (2S,4S)-4-Hydroxy-2,3,4,5-tetrahydrodipicolinate + NADPH + H+ (R04199, EC 1.17.1.8). Catalysed by 4-hydroxy-tetrahydrodipicolinate reductase: EB233_03840, EB233_23415.
Protoanemonin <=> cis-Acetylacrylate. Protoanemonin + H2O <=> cis-Acetylacrylate (R05510, EC 3.1.1.45). Catalysed by carboxymethylenebutenolidase: EB233_16270, EB233_17370.
2,3,4,5-Tetrahydrodipicolinate <=> N-Succinyl-2-L-amino-6-oxoheptanedioate. Succinyl-CoA + 2,3,4,5-Tetrahydrodipicolinate + H2O <=> CoA + N-Succinyl-2-L-amino-6-oxoheptanedioate (R04365, EC 2.3.1.117). Catalysed by 2,3,4,5-tetrahydropyridine-2,6-dicarboxylate N-succinyltransferase: dapD (EB233_03225).
N-Succinyl-LL-2,6-diaminoheptanedioate <=> N-Succinyl-2-L-amino-6-oxoheptanedioate. N-Succinyl-LL-2,6-diaminoheptanedioate + 2-Oxoglutarate <=> N-Succinyl-2-L-amino-6-oxoheptanedioate + L-Glutamate (R04475, EC 2.6.1.17). Catalysed by acetylornithine/N-succinyldiaminopimelate aminotransferase: EB233_31945.
cis-4-Carboxymethylenebut-2-en-4-olide <=> 2-Maleylacetate. cis-4-Carboxymethylenebut-2-en-4-olide + H2O <=> 2-Maleylacetate (R03893, EC 3.1.1.45). Catalysed by carboxymethylenebutenolidase: EB233_16270, EB233_17370.
3-Hydroxy-2-methylpyridine-4,5-dicarboxylate <=> 2-Methyl-3-hydroxy-5-formylpyridine-4-carboxylate. 3-Hydroxy-2-methylpyridine-4,5-dicarboxylate + NADH + H+ <=> 2-Methyl-3-hydroxy-5-formylpyridine-4-carboxylate + H2O + NAD+ (R04524, EC 1.2.1.100). Catalysed by 5-formyl-3-hydroxy-2-methylpyridine 4-carboxylic acid 5-dehydrogenase: EB233_11010.
3-Sulfocatechol <=> 2-Hydroxymuconate. 3-Sulfocatechol + Oxygen + H2O <=> 2-Hydroxymuconate + Sulfite (R07795, EC 1.13.11.2). Catalysed by catechol 2,3-dioxygenase: EB233_21340.
Chloroacetaldehyde <=> Chloroacetic acid. Chloroacetaldehyde + NAD+ + H2O <=> Chloroacetic acid + NADH + H+ (R05286, EC 1.2.1.3). Catalysed by aldehyde dehydrogenase (NAD+): EB233_03555, EB233_12930, EB233_13395, EB233_26700, EB233_27420, EB233_27525, EB233_30295.
Chloroacetic acid <=> Glycolate. Chloroacetic acid + H2O <=> Glycolate + Hydrochloric acid (R05287, EC 3.8.1.2). Catalysed by 2-haloacid dehalogenase: EB233_24515, EB233_24955, EB233_27440.
trans-3-Chloro-2-propene-1-ol <=> trans-3-Chloroallyl aldehyde. trans-3-Chloro-2-propene-1-ol + NAD+ <=> trans-3-Chloroallyl aldehyde + NADH + H+ (R05233, EC 1.1.1.1). Catalysed by alcohol dehydrogenase: EB233_17725; S-(hydroxymethyl)glutathione dehydrogenase / alcohol dehydrogenase: EB233_18460; alcohol dehydrogenase, propanol-preferring: EB233_08710.
trans-3-Chloroallyl aldehyde <=> trans-3-Chloroacrylic acid. trans-3-Chloroallyl aldehyde + H2O <=> trans-3-Chloroacrylic acid + 2 H+ (R05237, EC 1.2.1.3). Catalysed by aldehyde dehydrogenase (NAD+): EB233_03555, EB233_12930, EB233_13395, EB233_26700, EB233_27420, EB233_27525, EB233_30295.
cis-3-Chloro-2-propene-1-ol <=> cis-3-Chloroallyl aldehyde. cis-3-Chloro-2-propene-1-ol + NAD+ <=> cis-3-Chloroallyl aldehyde + NADH + H+ (R05234, EC 1.1.1.1). Catalysed by alcohol dehydrogenase: EB233_17725; S-(hydroxymethyl)glutathione dehydrogenase / alcohol dehydrogenase: EB233_18460; alcohol dehydrogenase, propanol-preferring: EB233_08710.
cis-3-Chloroallyl aldehyde <=> cis-3-Chloroacrylic acid. cis-3-Chloroallyl aldehyde + H2O <=> cis-3-Chloroacrylic acid + 2 H+ (R05238, EC 1.2.1.3). Catalysed by aldehyde dehydrogenase (NAD+): EB233_03555, EB233_12930, EB233_13395, EB233_26700, EB233_27420, EB233_27525, EB233_30295.
3-Vinylcatechol <=> 2-Hydroxy-6-oxoocta-2,4,7-trienoate. 3-Vinylcatechol + Oxygen <=> 2-Hydroxy-6-oxoocta-2,4,7-trienoate (R05404, EC 1.13.11.2). Catalysed by catechol 2,3-dioxygenase: EB233_21340.
Phenylpropanoate <=> cis-3-(Carboxy-ethyl)-3,5-cyclo-hexadiene-1,2-diol. Phenylpropanoate + Oxygen + NADH + H+ <=> cis-3-(Carboxy-ethyl)-3,5-cyclo-hexadiene-1,2-diol + NAD+ (R06782, EC 1.14.12.19). Catalysed by 3-phenylpropionate/trans-cinnamate dioxygenase ferredoxin reductase component: EB233_00215, EB233_02170; 3-phenylpropionate/trans-cinnamate dioxygenase ferredoxin component: EB233_02165, EB233_15350.
4-Chlorocatechol <=> 5-Chloro-2-hydroxymuconic semialdehyde. 4-Chlorocatechol + Oxygen <=> 5-Chloro-2-hydroxymuconic semialdehyde (R05406, EC 1.13.11.2). Catalysed by catechol 2,3-dioxygenase: EB233_21340.
Lactoyl-CoA <=> (S)-Lactate. Lactoyl-CoA + Acetate <=> (S)-Lactate + Acetyl-CoA (R05508, EC 2.8.3.1). Catalysed by propionate CoA-transferase: EB233_10035.
cis-2-Chloro-4-carboxymethylenebut-2-en-1,4-olide <=> 2-Chloromaleylacetate. cis-2-Chloro-4-carboxymethylenebut-2-en-1,4-olide + H2O <=> 2-Chloromaleylacetate (R05511, EC 3.1.1.45). Catalysed by carboxymethylenebutenolidase: EB233_16270, EB233_17370.
trans-4-Carboxymethylenebut-2-en-4-olide <=> 2-Maleylacetate. trans-4-Carboxymethylenebut-2-en-4-olide + H2O <=> 2-Maleylacetate (R06838, EC 3.1.1.45). Catalysed by carboxymethylenebutenolidase: EB233_16270, EB233_17370.
Hydroxyatrazine <=> N-Isopropylammelide. Hydroxyatrazine + H2O <=> N-Isopropylammelide + Ethylamine (R05559, EC 3.5.4.43). Catalysed by hydroxydechloroatrazine ethylaminohydrolase: EB233_28550.
Biuret <=> Urea-1-carboxylate. Biuret + H2O <=> Urea-1-carboxylate + Ammonia (R05563, EC 3.5.1.84). Catalysed by biuret amidohydrolase: EB233_05690, EB233_22450.
2-Chloro-4-hydroxy-6-amino-1,3,5-triazine <=> Ammelide. 2-Chloro-4-hydroxy-6-amino-1,3,5-triazine + H2O <=> Ammelide + Hydrochloric acid (R06966, EC 3.5.4.43). Catalysed by hydroxydechloroatrazine ethylaminohydrolase: EB233_28550.
D-Mannonate <=> 2-Dehydro-3-deoxy-D-gluconate. D-Mannonate <=> 2-Dehydro-3-deoxy-D-gluconate + H2O (R05606, EC 4.2.1.8). Catalysed by mannonate dehydratase: uxuA (EB233_28025).
Trimethylamine N-oxide <=> Trimethylamine. Trimethylamine + NADPH + H+ + Oxygen <=> Trimethylamine N-oxide + NADP+ + H2O (R05623, EC 1.14.13.148). Catalysed by trimethylamine monooxygenase: EB233_25665.
(4S,7R)-4-Isopropenyl-7-methyl-2-oxo-oxepanone <=> (3S)-6-Hydroxy-3-isopropenyl-heptanoate. (4S,7R)-4-Isopropenyl-7-methyl-2-oxo-oxepanone + H2O <=> (3S)-6-Hydroxy-3-isopropenyl-heptanoate (R06392, EC 3.1.1.83). Catalysed by epsilon-lactone hydrolase: EB233_13015, EB233_13815, EB233_14750.
2,5-Dichloro-carboxymethylenebut-2-en-4-olide <=> 2,5-Dichloro-4-oxohex-2-enedioate. 2,5-Dichloro-carboxymethylenebut-2-en-4-olide + H2O <=> 2,5-Dichloro-4-oxohex-2-enedioate (R06835, EC 3.1.1.45). Catalysed by carboxymethylenebutenolidase: EB233_16270, EB233_17370.
1-Hydroxymethylnaphthalene <=> 1-Naphthaldehyde. 1-Hydroxymethylnaphthalene + NAD+ <=> 1-Naphthaldehyde + NADH + H+ (R06917, EC 1.1.1.1). Catalysed by alcohol dehydrogenase: EB233_17725; S-(hydroxymethyl)glutathione dehydrogenase / alcohol dehydrogenase: EB233_18460; alcohol dehydrogenase, propanol-preferring: EB233_08710.
(2-Naphthyl)methanol <=> 2-Naphthaldehyde. (2-Naphthyl)methanol + NAD+ <=> 2-Naphthaldehyde + NADH + H+ (R06927, EC 1.1.1.1). Catalysed by alcohol dehydrogenase: EB233_17725; S-(hydroxymethyl)glutathione dehydrogenase / alcohol dehydrogenase: EB233_18460; alcohol dehydrogenase, propanol-preferring: EB233_08710.
Phenylacetonitrile <=> 2-Phenylacetamide. Phenylacetonitrile + H2O <=> 2-Phenylacetamide (R07854, EC 4.2.1.84). Catalysed by nitrile hydratase subunit alpha: nthA; nitrile hydratase subunit beta: nthB.
2-Phenylacetamide <=> Phenylacetic acid. 2-Phenylacetamide + H2O <=> Phenylacetic acid + Ammonia (R02540, EC 3.5.1.4). Catalysed by amidase: EB233_03300, EB233_04580, EB233_09480, EB233_10370, EB233_12970, EB233_20700, EB233_30175.
Bromoxynil <=> 3,5-Dibromo-4-hydroxybenzamide. Bromoxynil + H2O <=> 3,5-Dibromo-4-hydroxybenzamide (R07780, EC 4.2.1.84). Catalysed by nitrile hydratase subunit alpha: nthA; nitrile hydratase subunit beta: nthB.
Benzonitrile <=> Benzamide. Benzonitrile + H2O <=> Benzamide (R05596, EC 4.2.1.84). Catalysed by nitrile hydratase subunit alpha: nthA; nitrile hydratase subunit beta: nthB.
Benzamide <=> Benzoate. Benzamide + H2O <=> Benzoate + Ammonia (R05590, EC 3.5.1.4). Catalysed by amidase: EB233_03300, EB233_04580, EB233_09480, EB233_10370, EB233_12970, EB233_20700, EB233_30175.
Trinitrotoluene <=> 4-Hydroxylamino-2,6-dinitrotoluene. Trinitrotoluene + 2 NADPH + 2 H+ <=> 4-Hydroxylamino-2,6-dinitrotoluene + 2 NADP+ + H2O (R08014, EC 1.-.-.-). Catalysed by N-ethylmaleimide reductase: EB233_13420.
Trinitrotoluene <=> 4-Hydroxylamino-2,6-dinitrotoluene. Trinitrotoluene + 2 NADH + 2 H+ <=> 4-Hydroxylamino-2,6-dinitrotoluene + 2 NAD+ + H2O (R08017, EC 1.-.-.-). Catalysed by N-ethylmaleimide reductase: EB233_13420.
Trinitrotoluene <=> 2-Hydroxylamino-4,6-dinitrotoluene. Trinitrotoluene + 2 NADH + 2 H+ <=> 2-Hydroxylamino-4,6-dinitrotoluene + 2 NAD+ + H2O (R08042, EC 1.-.-.-). Catalysed by N-ethylmaleimide reductase: EB233_13420.
Links (R)-(+)-Citronellal and Citronellate. (R)-(+)-Citronellal + NAD+ + H2O <=> Citronellate + NADH + H+ (R08087, EC 1.2.1.-). Catalysed by citronellol/citronellal dehydrogenase: EB233_12705.
Links (S)-(-)-Citronellal and Citronellate. (S)-(-)-Citronellal + NAD+ + H2O <=> Citronellate + NADH + H+ (R08096, EC 1.2.1.-). Catalysed by citronellol/citronellal dehydrogenase: EB233_12705.
5-Fluoromuconolactone <=> 2-Maleylacetate. 5-Fluoromuconolactone + H2O <=> 2-Maleylacetate + Hydrofluoric acid (R08120, EC 3.1.1.45). Catalysed by carboxymethylenebutenolidase: EB233_16270, EB233_17370.
4-Fluoromuconolactone <=> 2-Maleylacetate. 4-Fluoromuconolactone + H2O <=> 2-Maleylacetate + Hydrofluoric acid (R08121, EC 3.1.1.45). Catalysed by carboxymethylenebutenolidase: EB233_16270, EB233_17370.
L-Fucose <=> L-Fucono-1,5-lactone. L-Fucose + NAD+ <=> L-Fucono-1,5-lactone + NADH + H+ (R08926, EC 1.1.1.122). Catalysed by D-threo-aldose 1-dehydrogenase: EB233_09095, EB233_21710.
2-Dehydro-3-deoxy-L-fuconate <=> 2,4-Diketo-3-deoxy-L-fuconate. 2-Dehydro-3-deoxy-L-fuconate + NAD+ <=> 2,4-Diketo-3-deoxy-L-fuconate + NADH + H+ (R10690, EC 1.1.1.434). Catalysed by 2-dehydro-3-deoxy-L-fuconate 4-dehydrogenase: EB233_03560.
2,3,5-Trichlorodienelactone <=> 2,3,5-Trichloromaleylacetate. 2,3,5-Trichlorodienelactone + H2O <=> 2,3,5-Trichloromaleylacetate (R09136, EC 3.1.1.45). Catalysed by carboxymethylenebutenolidase: EB233_16270, EB233_17370.
3-Chloro-2-methyldienelactone <=> 3-Chloro-2-methylmaleylacetate. 3-Chloro-2-methyldienelactone + H2O <=> 3-Chloro-2-methylmaleylacetate (R09220, EC 3.1.1.45). Catalysed by carboxymethylenebutenolidase: EB233_16270, EB233_17370.
2-Chloro-5-methyl-cis-dienelactone <=> 2-Chloro-5-methylmaleylacetate. 2-Chloro-5-methyl-cis-dienelactone + H2O <=> 2-Chloro-5-methylmaleylacetate (R09222, EC 3.1.1.45). Catalysed by carboxymethylenebutenolidase: EB233_16270, EB233_17370.
1D-chiro-Inositol <=> 1-Keto-D-chiro-inositol. 1D-chiro-Inositol + NAD+ <=> 1-Keto-D-chiro-inositol + NADH + H+ (R09951, EC 1.1.1.369). Catalysed by myo-inositol 2-dehydrogenase / D-chiro-inositol 1-dehydrogenase: iolG.
1-Keto-D-chiro-inositol <=> 2,4,6/3,5-Pentahydroxycyclohexanone (R09952, EC 5.3.99.11). Catalysed by 2-keto-myo-inositol isomerase: EB233_29595.
Links beta-Citronellol and (R)-(+)-Citronellal. beta-Citronellol + NAD+ <=> (R)-(+)-Citronellal + NADH + H+ (R10125, EC 1.1.1.-). Catalysed by citronellol/citronellal dehydrogenase: EB233_12705.
Links (-)-Citronellol and (S)-(-)-Citronellal. (-)-Citronellol + NAD+ <=> (S)-(-)-Citronellal + NADH + H+ (R10126, EC 1.1.1.-). Catalysed by citronellol/citronellal dehydrogenase: EB233_12705.
Methanesulfonic acid <=> Sulfite. Methanesulfonic acid + Reduced FMN + Oxygen <=> FMN + Sulfite + H2O + Formaldehyde (R10206, EC 1.14.14.34, 1.14.14.5). Catalysed by FMN reductase: msuE (EB233_01500); alkanesulfonate monooxygenase: ssuD (EB233_01545), EB233_05685.
Furfural <=> 2-Furoate. Furfural + H2O + Oxygen <=> 2-Furoate + Hydrogen peroxide (R10212). Catalysed by 5-(hydroxymethyl)furfural/furfural oxidase: EB233_26695, EB233_30565.
D-Glucosaminate-6-phosphate <=> 2-Dehydro-3-deoxy-6-phospho-D-gluconate. D-Glucosaminate-6-phosphate <=> 2-Dehydro-3-deoxy-6-phospho-D-gluconate + Ammonia (R10408, EC 4.3.1.29). Catalysed by D-glucosaminate-6-phosphate ammonia-lyase: EB233_06875.
5-Hydroxymethyl-2-furaldehyde <=> 2,5-Furandicarboxylate. 5-Hydroxymethyl-2-furaldehyde + 3 Oxygen + 2 H2O <=> 2,5-Furandicarboxylate + 3 Hydrogen peroxide (R10858, EC 1.1.3.47). Catalysed by 5-(hydroxymethyl)furfural/furfural oxidase: EB233_26695, EB233_30565.

Other genes on the map
EB233_21675: ribose ABC transporter [K02431; EC 5.1.3.29]
EB233_24720: transporter [K02431; EC 5.1.3.29]
EB233_18770: (2Fe-2S)-binding protein [K04755]
sfnG (EB233_01535): dimethyl sulfone monooxygenase SfnG [K17228; EC 1.14.14.35]
EB233_14840: p-hydroxycinnamoyl CoA hydratase/lyase [K18383; EC 4.1.2.61]
EB233_06080: cupin domain-containing protein [K26933; EC 4.2.99.25]

The pathway described above: Microbial metabolism in diverse environments - Mesorhizobium erdmanii
KEGG pathway merd01120

Modules complete in this genome
Pentose phosphate pathway (Pentose phosphate cycle) (M00004)
Pentose phosphate pathway, oxidative phase, glucose-6P => ribulose-5P (M00006)
Pentose phosphate pathway, non-oxidative phase, fructose-6P => ribose-5P (M00007)
Entner-Doudoroff pathway, glucose-6P => glyceraldehyde-3P + pyruvate (M00008)
Assimilatory nitrate reduction, nitrate => ammonia (M00531)
CAM (Crassulacean acid metabolism), light (M00169)
Nitrogen fixation, nitrogen => ammonia (M00175)
Ectoine degradation, ectoine => aspartate (M00919)
